A KEGG organism pathway
Organism: Saccharolobus solfataricus 98/2 (Prokaryotes > Archaea > Thermoproteota > Saccharolobus)
The steps and any description are KEGG's general ones. This genome's genes are matched to them by orthology.

## Reaction sequence 1
1. L-Aspartate => Iminoaspartate. L-Aspartate + Oxygen <=> Iminoaspartate + Hydrogen peroxide (R00481, EC 1.4.3.16). Catalysed by L-aspartate oxidase: Ssol_1974.
2. Iminoaspartate => Quinolinate. Quinolinate + 2 H2O + Orthophosphate <=> Iminoaspartate + Glycerone phosphate (R04292, EC 2.5.1.72). Catalysed by quinolinate synthase: Ssol_1975.
3. Quinolinate => Nicotinate D-ribonucleotide. Nicotinate D-ribonucleotide + Diphosphate + CO2 <=> Quinolinate + 5-Phospho-alpha-D-ribose 1-diphosphate (R03348, EC 2.4.2.19). Catalysed by nicotinate-nucleotide pyrophosphorylase (carboxylating): Ssol_1973.
4. Nicotinate D-ribonucleotide <=> Deamino-NAD+. ATP + Nicotinate D-ribonucleotide <=> Diphosphate + Deamino-NAD+ (R03005, EC 2.7.7.1). Catalysed by nicotinamide-nucleotide adenylyltransferase: Ssol_1231.
5. Deamino-NAD+ => NAD+. ATP + Deamino-NAD+ + Ammonia <=> AMP + Diphosphate + NAD+ (R00189, EC 6.3.1.5). Catalysed by NAD+ synthase: Ssol_2901.

## Further reactions
- Maleic acid <=> Fumarate (R01087, EC 5.2.1.1). Catalysed by maleate isomerase: Ssol_0732.
- Nicotinate D-ribonucleotide <=> Nicotinate. Nicotinate D-ribonucleotide + Diphosphate + ADP + Orthophosphate <=> Nicotinate + 5-Phospho-alpha-D-ribose 1-diphosphate + ATP + H2O + H+ (R01724, EC 6.3.4.21). Catalysed by nicotinate phosphoribosyltransferase: Ssol_1328.
- Nicotinamide D-ribonucleotide <=> NAD+. ATP + Nicotinamide D-ribonucleotide <=> Diphosphate + NAD+ (R00137, EC 2.7.7.1). Catalysed by nicotinamide-nucleotide adenylyltransferase: Ssol_1231.
- NAD+ => NADP+. ATP + NAD+ <=> ADP + NADP+ (R00104, EC 2.7.1.23). Catalysed by NAD+ kinase: Ssol_0037.
- NAD+ => Nicotinamide. NAD+ + Histone N6-acetyl-L-lysine + H2O <=> Nicotinamide + Histone-L-lysine + O-Acetyl-ADP-ribose + H+ (R10633, EC 2.3.1.286). Catalysed by NAD-dependent protein deacetylase/lipoamidase: Ssol_0285.
- NAD+ => Nicotinamide. NAD+ + Protein N6-acetyl-L-lysine + H2O <=> Nicotinamide + Protein lysine + O-Acetyl-ADP-ribose + H+ (R10634, EC 2.3.1.286). Catalysed by NAD-dependent protein deacetylase/lipoamidase: Ssol_0285.

The pathway described above: Nicotinate and nicotinamide metabolism - Saccharolobus solfataricus 98/2
KEGG pathway sol00760
Class: Metabolism > Metabolism of cofactors and vitamins
